One subsystem of P2_B6 (Mvgnu/glyclact), a genome-scale metabolic model of an organism or community that the file does not name: 4 reactions and 3 genes.
The model file names no subsystems; reactions are grouped by the subsystem or pathway that their identifiers have in BiGG, VMH, KEGG or MetaCyc, so a group may be only a fragment of its pathway.

1. DACL
   4-aminobenzoate-glutamate + H2O + H+ <-> 4-Aminobenzoate + D-Glutamate  (cytosol)
   Genes: PPNIJLAK_01043

2. Dihydropteroate synthase
   2 Amino 4 hydroxy 6 hydroxymethyl 7 8 dihydropteridine + 4-Aminobenzoate -> Dihydropteroate + H2O  (cytosol)
   Genes: PPNIJLAK_01511

3. Dihydroneopterin aldolase
   Dihydroneopterin -> 2 Amino 4 hydroxy 6 hydroxymethyl 7 8 dihydropteridine + Glycolaldehyde  (cytosol)
   Genes: PPNIJLAK_03727

4. 5,6,7,8-Tetrahydrofolate:NAD+ oxidoreductase, EC 1.5.1.3
   Folate + 2 H+ + 2 NADH -> 2 NAD+ + 5,6,7,8-Tetrahydrofolate  (cytosol)

Subsystem: Folate biosynthesis